Reactions with no subsystem in Capnocytophaga ochracea DSM 7271
Subsystem of 521097.5 (emmamglass/PATHGENN), a genome-scale metabolic model of Capnocytophaga ochracea DSM 7271. It holds 80 reactions and 88 genes.
Identifiers like coc:Coch_0985 are KEGG genes, often of other species, which seem to stand in for this genome's matching genes.

1. Alpha-Amylase, Amy3, Putative / 1,4-Alpha-D-Glucan Glucanohydrolase, Putative, EC 3.2.1.1
   Starch <=> Dextrin  (cytosol)
   Genes: coc:Coch_0985 or coc:Coch_0631 or afl:Aflv_2188

2. Purine-Nucleoside:Phosphate Ribosyltransferase, EC 2.4.2.1
   Purine + Ribose 1-phosphate => Nebularine + Phosphate  (cytosol)
   Genes: coc:Coch_1936

3. CTP:tRNA cytidylyltransferase, EC 2.7.7.72
   CTP + tRNA with a 3' cytidine <=> tRNA with a 3' CC + PPi + H+  (cytosol)
   Genes: gfo:GFO_2283

4. ATP:tRNA adenylyltransferase, EC 2.7.7.72
   tRNA with a 3' CC + ATP <=> PPi + tRNA with a 3' CCA end + H+  (cytosol)
   Genes: gfo:GFO_2283

5. ATP:N-acetyl-D-glucosamine 1-phosphotransferase, EC 2.7.1.162
   ATP + N-Acetyl-beta-D-glucosamine <=> 2-acetamido-2-deoxy-1-O-phosphonato-alpha-D-glucopyranose + ADP + H+  (cytosol)
   Genes: mln:A9174_02015

6. ATP:N-acetyl-D-hexosamine 1-phosphotransferase, EC 2.7.1.162
   N-Acetyl-D-hexosamine + ATP <=> 2-acetamido-2-deoxy-1-O-phosphonato-alpha-D-glucopyranose + ADP + H+  (cytosol)
   Genes: blf:BLIF_1690

7. tRNA-guanine:queuine tRNA-ribosyltransferase, EC 2.4.2.29
   Base Q + tRNA guanine <=> tRNA queuine + Guanine  (cytosol)
   Genes: psf:PSE_3210 or coc:Coch_1985

8. Pled, EC 2.7.7.65
   2 GTP <=> cdiGMP + 2 PPi + 2 H+  (cytosol)
   Genes: agi:FSB73_00360 or pser:ABRG53_2373 or nko:Niako_1300 or hebr:AEBR_0662 or paco:AACT_2886 or pcm:AY601_2202 or sbx:CA265_01480 or tjr:TherJR_1765 or caby:Cabys_1654 or sat:SYN_00875 or mmh:Mmah_1021

9. ATP:adenylylsulfate 3'-phosphotransferase, EC 2.7.1.25
   Adenylylselenate + ATP <=> 3'-Phosphoadenylylselenate + ADP + H+  (cytosol)
   Genes: rpa:RPA0753 or brc:BCCGELA001_32535 or fer:FNB15_04195 or bcee:V568_102001

10. dTDPglucose 4-epimerase, EC 5.1.3.2
   dTDPglucose <=> dTDP-galactose  (cytosol)
   Genes: coc:Coch_1317 or add:HUW48_05120 or coc:Coch_0923

11. N-Acetylmuramoyl-Ala amidohydrolase, EC 3.5.1.28
   N-Acetylmuramoyl-Ala + H2O <=> N-Acetyl-D-muramoate + L-Alanine  (cytosol)
   Genes: bst:GYO_0252 or ssr:SALIVB_1124 or roc:HF520_02550 or lys:LBYS11_15145 or cth:Cthe_0605 or psy:PCNPT3_02190 or coc:Coch_2112 or strs:SSAL8618_05020 or vfm:VFMJ11_2439 or cno:NT01CX_2157

12. Protein biosynthesis
   0.05 L-Tryptophan + 0.5 L-Alanine + 0.25 L-Arginine + 0.5 L-Asparagine + 0.5 L-Aspartate + 0.05 L-Cysteine + 0.25 L-Glutamine + 0.5 L-Glutamate + 0.5 Glycine + 0.05 L-Histidine + 0.5 L-Isoleucine + 0.5 L-Leucine + 0.5 L-Lysine + 0.25 L-Methionine + 0.5 L-Phenylalanine + 0.25 L-Proline + 0.5 L-Serine + 0.5 L-Threonine + 0.25 L-Tyrosine + 0.5 L-Valine + H2O + 20 ATP => Protein biosynthesis + 20 ADP + 20 Phosphate  (cytosol)

13. Biomass Reaction
   0.4 Protein biosynthesis + 0.15 RNA transcription + 0.05 DNA replication + 0.05 Lipid + 0.2 Cofactor Pool + 20 H2O + 20 ATP => Biomass + 20 ADP + 20 Phosphate  (cytosol)

14. UDP-glucose:ditrans,octacis-undecaprenyl-phosphate glucose phosphotransferase, EC 2.7.8.31
   (2Z,6Z,10Z,14Z,18Z,22Z,26Z,30Z,34E,38E)-3,7,11,15,19,23,27,31,35,39,43-undecamethyltetratetraconta-2,6,10,14,18,22,26,30,34,38,42-undecaen-1-yl phosphate + UDP-glucose <=> alpha-D-Glucopyranosyl-diphospho-ditrans,octacis-undecaprenol + UMP  (cytosol)
   Genes: blag:BLTE_15470 or nim:W01_08590

15. Udp Glucose Nad 6 Oxidoreductase
   H2O + NAD + UDP-glucose => NADH + 4 H+ + UDPglucuronate  (cytosol)
   Genes: coc:Coch_0712

16. Cytochrome C Oxidase, EC 1.7.2.1, 1.9.3.1
   O2 + 4 H+ + 4 Cytochrome c2+ <=> 2 H2O + 4 Cytochrome c3+  (cytosol)
   Genes: hhy:Halhy_4875 or axe:P40_05400

17. Ferrocytochrome C Oxygen Oxidoreductase
   3 O2 + 12 H+ + 4 Cytochrome c2+ <=> 6 H2O + 4 Cytochrome c3+  (cytosol)

18. Monocarboxylic acid amide amidohydrolase, EC 3.5.1.4
   Monocarboxylic acid amide + H2O <=> NH3 + Carboxylic acid  (cytosol)
   Genes: vei:Veis_0353 or lagg:B0E33_10030 or pcay:FRD00_18200

19. Hydrogen Sulfide Nadp Oxidoreductase
   H2S + 3 H2O + NADP <=> NADPH + 5 H+ + Sulfite  (cytosol)
   Genes: coc:Coch_1115 or mtun:MTUNDRAET4_0241.2

20. O3-Acetyl-L-serine acetate-lyase (adding hydrogen sulfide), EC 2.5.1.47, 2.5.1.49
   H2S2O3 + O-Acetyl-L-serine + trdrd <=> Acetate + H+ + Sulfite + L-Cysteine + trdox  (cytosol)
   Genes: coc:Coch_1822 or pfla:Pflav_073950

21. 1.3.1.10-RXN, EC 1.3.1.104, 1.3.1.39
   Acyl-[acyl-carrier protein] + NADP <=> trans-2,3-Dehydroacyl-[acyl-carrier protein] + NADPH + H+  (cytosol)
   Genes: coc:Coch_1495

22. R05617_c
   14 Farnesylfarnesylgeraniol + 37 1-4-Dihydroxy-2-naphthoate <=> 47 2dmmq7 + 27 CO2 + 14 PPi + 135 H+  (cytosol)
   Genes: coc:Coch_0492

23. Aconitate Hydratase, Glyoxysome, EC 4.2.1.3
   Citrate <=> Isocitrate  (cytosol)
   Genes: coc:Coch_0971 or hyf:DTO96_101282

24. 2-dehydro-L-idonate:NADP+ 5-oxidoreductase, EC 1.1.1.274
   2-Dehydro-D-galactonate + NADP <=> 2,5-diketo-D-gluconate + NADPH + H+  (cytosol)
   Genes: coc:Coch_1297

25. 4-(phosphonooxy)threonine:NAD oxidoreductase, EC 1.1.1.262
   NAD + 4-(Phosphonooxy)-threonine => NADH + CO2 + 3-Amino-2-oxopropyl phosphate  (cytosol)
   Genes: rhj:HZY79_12550 or coc:Coch_2075

26. [enzyme]-S-sulfanylcysteine:tRNA-uridine sulfurtransferase(ATP-hydrolysing), EC 2.8.1.4
   tRNA uridine + C15812 + ATP <=> tRNA containing s2U + C15811 + PPi + AMP  (cytosol)
   Genes: coc:Coch_1944

27. Protein N6 Octanoyl Lysine Sulfur Sulfurtransferase
   2 S + S-Adenosyl-L-methionine + Protein N6-(octanoyl)lysine <=> Protein N6-(lipoyl)lysine + L-Methionine + H+ + 5'-Deoxyadenosine  (cytosol)
   Genes: coc:Coch_1779

28. Dihydrolipoamide Dehydrogenase, EC 1.8.1.4
   NAD + Dihydrolipoamide <=> NADH + H+ + Lipoamide  (cytosol)
   Genes: coc:Coch_2155 or coc:Coch_2179

29. PYRUVATEDECARB-RXN, EC 1.2.4.1
   Lipoamide + Pyruvate + H+ => S-Acetyldihydrolipoamide + CO2  (cytosol)
   Genes: coc:Coch_0062 or coc:Coch_0672

30. 3-Methyl-2-Oxobutanoate:Lipoamide Oxidoreductase(Decarboxylating And Acceptor-2-Methylpropanoylating), EC 1.2.4.4
   H+ + 3-Methyl-2-oxobutanoate + Lipoamide => S-(2-Methylpropionyl)-dihydrolipoamide + CO2  (cytosol)
   Genes: nba:CUN60_05185 or sta:STHERM_c19760 or apib:G8C43_03220

31. 2-oxoisovalerate dehydrogenase, putative / 3-methyl-2-oxobutanoate dehydrogenase, putative / branched-chain alpha-keto acid dehydrogenase E1 alpha subunit, putative, EC 1.2.4.4
   2-Oxo-3-methylvalerate + H+ + Lipoamide <=> S-(2-Methylbutanoyl)-dihydrolipoamide + CO2  (cytosol)
   Genes: nba:CUN60_05185 or sta:STHERM_c19760 or apib:G8C43_03220

32. UDP-N-acetyl-D-glucosamine:protein-O-beta-N-acetyl-D-glucosaminyl transferase, EC 2.4.1.255
   [Protein]-L-serine + UDP-N-acetylglucosamine <=> [Protein]-3-O-(N-acetyl-D-glucosaminyl)-L-serine + UDP  (cytosol)
   Genes: bfz:BAU07_15440

33. 4-O-beta-D-mannopyranosyl-D-glucopyranose:phosphate alpha-D-mannosyltransferase, EC 2.4.1.281
   D-Mannose1-phosphate + ALPHA-D-GLUCOSE => (Glc)1 (Man)1 + Phosphate  (cytosol)
   Genes: stq:Spith_0081

34. L-Serine hydro-lyase (adding homocysteine), EC 4.2.1.22
   L-Serine + Selenohomocysteine <=> H2O + Selenocystathionine  (cytosol)
   Genes: coc:Coch_1829

35. Fructokinase, EC 2.7.1.1, 2.7.1.4
   ATP + D-Fructose <=> ADP + H+ + D-fructose-6-phosphate  (cytosol)
   Genes: coc:Coch_0221

36. 3'(2'),5'-BISPHOSPHATE-NUCLEOTIDASE-RXN, EC 3.1.3.7
   H2O + Adenosine 3-5-bisphosphate => Phosphate + AMP  (cytosol)
   Genes: coc:Coch_1856 or dal:Dalk_2742

37. NADH:(quinone-acceptor) oxidoreductase, EC 1.6.5.2
   Vitamin K + NADH + H+ <=> Reduced Vitamin K + NAD  (cytosol)
   Genes: bcz:BCE33L3128

38. tRNA containing 5-carboxymethylaminomethyl-2-thiouridine:oxygenoxidoreductase, EC 1.5.3.-
   tRNA containing cnm5s2U + H2O + O2 <=> tRNA containing 5-aminomethyl-2-thiouridine + H2O2 + Glyoxalate  (cytosol)
   Genes: aza:AZKH_2202

39. S-adenosyl-L-methionine:tRNA 5-methylaminomethyl-2-thiouridinemethyltransferase, EC 2.1.1.61
   tRNA containing 5-aminomethyl-2-thiouridine + S-Adenosyl-L-methionine <=> tRNA containing 5-methylaminomethyl-2-thiouridylate + S-Adenosyl-homocysteine + H+  (cytosol)
   Genes: aza:AZKH_2202

40. Atp:L-Selenomethione S-Adenosyltransferase, EC 2.5.1.6
   H2O + ATP + Selenomethionine <=> Se-Adenosylselenomethionine + Phosphate + PPi + H+  (cytosol)
   Genes: coc:Coch_0271

41. Nitrite:Nitrite Oxidoreductase, EC 1.7.6.1
   3 Nitrite <=> Nitrate + 2 NO + H2O + H+  (cytosol)

42. Nitric Oxide,Nad(P)H:Oxygen Oxidoreductase, EC 1.14.12.17
   NADH-P-OR-NOP + 2 O2 + 2 NO <=> NAD(P)+ + H+ + 2 Nitrate  (cytosol)

43. rxn40643_c, EC 1.14.14.47
   4 O2 + 2 L-Arginine + 4 H+ + 3 Reduced-flavodoxins <=> 4 H2O + 2 Citrulline + 2 NO + 3 Oxidized-flavodoxins  (cytosol)

44. CDP-Diacylglycerol pyrophostatase (n-C14:0), EC 3.6.1.26
   CDP-1,2-ditetradecanoylglycerol + H2O <=> 1,2-ditetradecanoyl-sn-glycerol 3-phosphate + CMP + H+  (cytosol)

45. 1-tetradecanoyl-sn-glycerol 3-phosphate O-acyltransferase (n-C14:0), EC 2.3.1.51
   1-tetradecanoyl-sn-glycerol 3-phosphate + H+ + Myristoyl-ACP <=> 1,2-ditetradecanoyl-sn-glycerol 3-phosphate + ACP  (cytosol)

46. glycerol-3-phosphate acyltransferase (C14:0), EC 2.3.1.15
   Glycerol-3-phosphate + Myristoyl-ACP <=> ACP + 1-tetradecanoyl-sn-glycerol 3-phosphate  (cytosol)

47. diacylglycerol kinase (n-C14:0), EC 2.7.1.107
   1,2-Diacyl-sn-glycerol ditetradecanoyl + ATP <=> ADP + 1,2-ditetradecanoyl-sn-glycerol 3-phosphate  (cytosol)

48. diacylglycerol kinase (n-C16:0), EC 2.7.1.107
   1,2-Diacyl-sn-glycerol dihexadecanoyl + ATP <=> ADP + 1,2-dihexadecanoyl-sn-glycerol 3-phosphate  (cytosol)

49. Phospholipase A1 (phosphatidate, n-C16:0) (periplasm), EC 3.1.1.32
   1,2-dihexadecanoyl-sn-glycerol 3-phosphate + H2O <=> 2-hexadecanoyl-sn-glycerol 3-phosphate + H+ + Palmitate  (cytosol)

50. Lysophospholipase L2 (2-acylglycerophosphotidate, n-C16:0), EC 3.1.1.5
   H2O + 2-hexadecanoyl-sn-glycerol 3-phosphate <=> 2 H+ + Glycerol-3-phosphate + Palmitate  (cytosol)

51. Phosphatidylglycerol synthase (n-C16:0), EC 2.7.8.5
   CDP-1,2-dihexadecanoylglycerol + Glycerol-3-phosphate <=> CMP + Phosphatidylglycerophosphate dihexadecanoyl  (cytosol)

52. Lipid composition
   0.005 Phosphatidylglycerophosphate ditetradecanoyl + 0.005 Phosphatidylglycerophosphate dihexadecanoyl + 0.005 Diglucosyl-1,2 dipalmitoylglycerol + 0.005 Monoglucosyl-1,2 dipalmitoylglycerol + 0.005 Phosphatidylglycerol dioctadecanoyl + 0.005 Diglucosyl-1,2 dimyristoylglycerol + 0.005 Monoglucosyl-1,2 dimyristoylglycerol => Lipid  (cytosol)

53. Phosphatidylglycerol synthase (n-C14:0), EC 2.7.8.5
   Glycerol-3-phosphate + CDP-1,2-ditetradecanoylglycerol <=> CMP + Phosphatidylglycerophosphate ditetradecanoyl  (cytosol)

54. Lysophospholipase L1 (2-acylglycerophosphotidate, n-C18:0) (periplasm), EC 3.1.1.5
   H2O + 1-octadecanoyl-sn-glycerol 3-phosphate <=> H+ + Glycerol-3-phosphate + ocdca  (cytosol)

55. Sn Glycerol 3 Phosphate D Glucose 6 Phosphotransferase
   Glycerol-3-phosphate + ALPHA-D-GLUCOSE <=> D-glucose-6-phosphate + Glycerol  (cytosol)

56. cardiolipin synthase (periplasmic, n-C18:0)
   2 Phosphatidylglycerol dioctadecanoyl <=> cardiolipin tetraoctadecanoyl + Glycerol  (cytosol)

57. cardiolipin hydrolase (periplasm, n-C18:0)
   cardiolipin tetraoctadecanoyl + H2O <=> 1,2-dioctadecanoyl-sn-glycerol 3-phosphate + Phosphatidylglycerol dioctadecanoyl  (cytosol)

58. Phospholipase A2 (phosphatidate, n-C18:0) (periplasm), EC 3.1.1.4
   1,2-dioctadecanoyl-sn-glycerol 3-phosphate + H2O <=> 1-octadecanoyl-sn-glycerol 3-phosphate + 2 H+ + ocdca  (cytosol)

59. CDP-Diacylglycerol pyrophostatase (n-C16:0), EC 3.6.1.26
   CDP-1,2-dihexadecanoylglycerol + H2O <=> CMP + H+ + 1,2-dihexadecanoyl-sn-glycerol 3-phosphate  (cytosol)

60. Lumped Isoleucine Synthesis, EC 1.1.1.86, 4.2.1.9
   2-Aceto-2-hydroxybutanoate + NADPH + H+ <=> H2O + NADP + 3MOP  (cytosol)

61. Hydrogen selenide:NADP+ oxidoreductase, EC 1.8.1.2
   3 H2O + 3 NADPH + Selenide <=> 3 NADP + 10 H+ + Selenite  (cytosol)

62. RNA transcription
   0.5 CTP + 0.5 UTP + 2 ATP + 0.5 GTP + H2O => RNA transcription + 2 ADP + 2 Phosphate + PPi  (cytosol)

63. palmitoyl-UDP-glucosyltransferase (monoglucosyl)
   UDP-glucose + 1,2-Diacyl-sn-glycerol dihexadecanoyl <=> UDP + Monoglucosyl-1,2 dipalmitoylglycerol  (cytosol)

64. palmitoyl-UDP-glucosyltransferase (diglucosyl)
   UDP-glucose + Monoglucosyl-1,2 dipalmitoylglycerol <=> UDP + Diglucosyl-1,2 dipalmitoylglycerol  (cytosol)

65. DNA replication
   dATP + 0.5 dCTP + TTP + 0.5 dGTP + 4 ATP + H2O => DNA replication + 4 ADP + 4 Phosphate + PPi  (cytosol)

66. para-aminobenzoate synthetase component II
   L-Glutamine + Chorismate => Pyruvate + L-Glutamate + H+ + ABEE  (cytosol)

67. Cofactor Pool
   0.005 Mn2+ + 0.005 Na+ + 0.005 K+ + 0.005 BIOT + 0.005 PAN + 0.005 Pyridoxol + 0.005 Folate + 0.005 Nicotinamide + 0.005 ABEE + 0.005 Riboflavin + 0.005 Thiamin + 0.005 Co2+ + 0.005 Mg + 0.005 Ca2+ + 0.005 Fe2+ + 0.005 Cl- + 0.005 Acetyl-CoA + 0.0005 CoA + 0.0005 FAD + 0.005 NAD + 0.005 NADH + 0.005 NADP + 0.005 NADPH + 0.005 ATP + 0.005 ADP + 0.5 Phosphate + 0.005 PPi + 0.005 GTP + 0.005 GDP => Cofactor Pool  (cytosol)

68. Sodium Pump, EC 3.6.3.9, 7.2.2.l
   2 K+ [extracellular] + H2O [extracellular] + ATP [cytosol] + 3 Na+ [extracellular] <=> ADP [cytosol] + Phosphate [cytosol] + H+ [cytosol] + 2 K+ [cytosol] + 3 Na+ [cytosol]

69. myristoyl-UDP-glucosyltransferase (monoglucosyl)
   UDP-glucose + 1,2-Diacyl-sn-glycerol ditetradecanoyl <=> UDP + Monoglucosyl-1,2 dimyristoylglycerol  (cytosol)

70. myristoyl-UDP-glucosyltransferase (diglucosyl)
   Monoglucosyl-1,2 dimyristoylglycerol + UDP-glucose <=> Diglucosyl-1,2 dimyristoylglycerol + UDP  (cytosol)

71. ubiquinol:O2 oxidoreductase, EC 1.10.3.10, 1.10.3.11
   O2 + 2 QH2 <=> 2 H2O + 2 Q  (cytosol)

72. rxn41598_c, EC 1.18.6.2
   40 H2O + 40 ATP + N2 + 12 Reduced-ferredoxins <=> 40 ADP + 40 Phosphate + 2 NH3 + 26 H+ + 3 H2 + 12 Oxidized-ferredoxins  (cytosol)

73. hydrogen:NAD+, ferredoxin oxidoreductase, EC 1.12.1.4
   NAD + 2 Oxidizedferredoxin + 2 H2 <=> NADH + 3 H+ + 2 Reducedferredoxin  (cytosol)

74. B-Galactosidase, EC 3.2.1.108, 3.2.1.23
   D-Glucose + Galactose => LACT + H2O  (cytosol)
   Genes: coc:Coch_1016 or coc:Coch_0195 or coc:Coch_0590 or alus:STSP2_02529 or coc:Coch_1011 or coc:Coch_1807

75. Acetyl-Coa Carboxylase (Biotin-Dependent), EC 6.4.1.2
   Carboxybiotin-carboxyl-carrier protein + Acetyl-CoA <=> Holo-[carboxylase] + Malonyl-CoA  (cytosol)
   Genes: coc:Coch_0494 or coc:Coch_0192

76. B-Ketoacyl Synthetase (Octadecanoate)
   16 NADPH + Acetyl-CoA + 23 H+ + 8 Malonyl-CoA => ocdca + 7 H2O + 16 NADP + 9 CoA + 8 CO2  (cytosol)

77. B-Ketoacyl Synthetase (Palmitate, N-C16:0)
   14 NADPH + Acetyl-CoA + 20 H+ + 7 Malonyl-CoA => 6 H2O + 14 NADP + 8 CoA + 7 CO2 + Palmitate  (cytosol)

78. biotin carboxylase, EC 6.3.4.14
   ATP + H2CO3 + Holo-[carboxylase] <=> ADP + Phosphate + H+ + Carboxybiotin-carboxyl-carrier protein  (cytosol)
   Genes: coc:Coch_0029

79. Cyanoglycoside glucohydrolase, EC 3.2.1.21
   Cyanoglycoside + H2O <=> Cyanohydrin + D-Glucose  (cytosol)
   Genes: coc:Coch_0447 or coc:Coch_1012 or bis:DXK01_002960 or coc:Coch_1132 or salh:HMF8227_00894

80. UDPglucose:(S)-4-hydroxymandelonitrile beta-D-glucosyltransferase, EC 2.4.1.178, 2.4.1.63, 2.4.1.85
   UDP-glucose + Cyanohydrin <=> Cyanoglycoside + UDP  (cytosol)

Genes: coc:Coch_0985, coc:Coch_0631, afl:Aflv_2188, coc:Coch_1936, gfo:GFO_2283, coc:Coch_1016, coc:Coch_0195, coc:Coch_0590, alus:STSP2_02529, coc:Coch_1011, coc:Coch_1807, mln:A9174_02015, psf:PSE_3210, coc:Coch_1985, agi:FSB73_00360, pser:ABRG53_2373, nko:Niako_1300, hebr:AEBR_0662, paco:AACT_2886, pcm:AY601_2202, sbx:CA265_01480, tjr:TherJR_1765, caby:Cabys_1654, sat:SYN_00875, mmh:Mmah_1021, coc:Coch_0494, coc:Coch_0192, rpa:RPA0753, brc:BCCGELA001_32535, fer:FNB15_04195, bcee:V568_102001, coc:Coch_1317, add:HUW48_05120, coc:Coch_0923, blf:BLIF_1690, coc:Coch_0062, coc:Coch_0672, bst:GYO_0252, ssr:SALIVB_1124, roc:HF520_02550, lys:LBYS11_15145, cth:Cthe_0605, psy:PCNPT3_02190, coc:Coch_2112, strs:SSAL8618_05020, vfm:VFMJ11_2439, cno:NT01CX_2157, blag:BLTE_15470, nim:W01_08590, coc:Coch_0712, coc:Coch_0029, hhy:Halhy_4875, axe:P40_05400, vei:Veis_0353, lagg:B0E33_10030, pcay:FRD00_18200, coc:Coch_1115, mtun:MTUNDRAET4_0241.2, coc:Coch_0447, coc:Coch_1012, bis:DXK01_002960, coc:Coch_1132, salh:HMF8227_00894, coc:Coch_1822, pfla:Pflav_073950, coc:Coch_1495, coc:Coch_0492, coc:Coch_0971, hyf:DTO96_101282, coc:Coch_1297, rhj:HZY79_12550, coc:Coch_2075, coc:Coch_1944, nba:CUN60_05185, sta:STHERM_c19760, apib:G8C43_03220, coc:Coch_1779, coc:Coch_2155, coc:Coch_2179, bfz:BAU07_15440, stq:Spith_0081, coc:Coch_1829, coc:Coch_0221, coc:Coch_1856, dal:Dalk_2742, bcz:BCE33L3128, aza:AZKH_2202, coc:Coch_0271